Pathway: Bacterial secretion system - Listeria monocytogenes Lm60 (serotype 1/2a)
KEGG pathway lmom03070
Organism: Listeria monocytogenes Lm60 (serotype 1/2a) (Prokaryotes > Bacteria > Bacilli > Listeria)
Genes are placed on KEGG's reference pathway by orthology. The organism may not use every step.
Class: Environmental Information Processing > Membrane transport

Genes:
* IJ09_02360: preprotein translocase subunit SecD [K12257]
* IJ09_09060: preprotein translocase subunit SecE [K03073]
* IJ09_12555: preprotein translocase subunit SecG [K03075]
* IJ09_11680: preprotein translocase subunit SecY [K03076]
* IJ09_02350: preprotein translocase subunit YajC [K03210]
* IJ09_03110: OxaA-like protein precursor [K03217]
* IJ09_10425: OxaA-like protein precursor [K03217]
* IJ09_07435: preprotein translocase subunit SecA [K03070; EC 7.4.2.8]
* IJ09_12255: preprotein translocase subunit SecA [K03070; EC 7.4.2.8]
* IJ09_00820: cell division protein FtsY [K03110]
* IJ09_00830: signal recognition particle [K03106; EC 3.6.5.4]
* IJ09_08500: preprotein translocase subunit TatA [K03116]
* IJ09_08505: preprotein translocase subunit TatC [K03118]
